Pathway: Biosynthesis of secondary metabolites - Rathayibacter festucae (part 3 of 3)
KEGG pathway rfs01110
Organism: Rathayibacter festucae (Prokaryotes > Bacteria > Actinomycetota > Rathayibacter)
The steps and any description are KEGG's general ones. This genome's genes are matched to them by orthology.

## Further reactions
  D-Ribulose 5-phosphate <=> D-Xylulose 5-phosphate (R01529, EC 5.1.3.1). Catalysed by ribulose-phosphate 3-epimerase: rpe (C1I64_08330).
  2-Polyprenyl-6-methoxy-1,4-benzoquinone <=> 2-Polyprenyl-3-methyl-6-methoxy-1,4-benzoquinone. 2-Polyprenyl-6-methoxy-1,4-benzoquinone + S-Adenosyl-L-methionine <=> 2-Polyprenyl-3-methyl-6-methoxy-1,4-benzoquinone + S-Adenosyl-L-homocysteine (R08774). Catalysed by demethylmenaquinone methyltransferase / 2-methoxy-6-polyprenyl-1,4-benzoquinol methylase: C1I64_12405.
  D-Fructose 6-phosphate <=> D-Fructose 1,6-bisphosphate. ATP + D-Fructose 6-phosphate <=> ADP + D-Fructose 1,6-bisphosphate (R00756, EC 2.7.1.11). Catalysed by ATP-dependent phosphofructokinase / diphosphate-dependent phosphofructokinase: C1I64_19780.
  D-Fructose 1,6-bisphosphate <=> Glycerone phosphate + D-Glyceraldehyde 3-phosphate (R01068, EC 4.1.2.13). Catalysed by fructose-bisphosphate aldolase, class II: C1I64_02575, C1I64_02900.
  D-Glyceraldehyde 3-phosphate <=> Glycerone phosphate (R01015, EC 5.3.1.1). Catalysed by triosephosphate isomerase (TIM): C1I64_08105, C1I64_09315.
  D-Glyceraldehyde 3-phosphate <=> 3-Phospho-D-glyceroyl phosphate. D-Glyceraldehyde 3-phosphate + Orthophosphate + NAD+ <=> 3-Phospho-D-glyceroyl phosphate + NADH + H+ (R01061, EC 1.2.1.12). Catalysed by glyceraldehyde 3-phosphate dehydrogenase (phosphorylating): gap (C1I64_08115).
  D-Glyceraldehyde 3-phosphate + D-Fructose 6-phosphate <=> D-Erythrose 4-phosphate + D-Xylulose 5-phosphate. D-Fructose 6-phosphate + D-Glyceraldehyde 3-phosphate <=> D-Erythrose 4-phosphate + D-Xylulose 5-phosphate (R01067, EC 2.2.1.1). Catalysed by transketolase: C1I64_08065.
  D-Glyceraldehyde 3-phosphate + Sedoheptulose 7-phosphate <=> D-Xylulose 5-phosphate + D-Ribose 5-phosphate. Sedoheptulose 7-phosphate + D-Glyceraldehyde 3-phosphate <=> D-Ribose 5-phosphate + D-Xylulose 5-phosphate (R01641, EC 2.2.1.1). Catalysed by transketolase: C1I64_08065.
  D-Ribose 5-phosphate <=> 5-Phospho-alpha-D-ribose 1-diphosphate. ATP + D-Ribose 5-phosphate <=> AMP + 5-Phospho-alpha-D-ribose 1-diphosphate (R01049, EC 2.7.6.1). Catalysed by ribose-phosphate pyrophosphokinase: C1I64_10975.
  D-Ribose 5-phosphate <=> D-Ribulose 5-phosphate (R01056, EC 5.3.1.6). Catalysed by ribose 5-phosphate isomerase B: C1I64_05315, C1I64_09320, C1I64_14755, C1I64_17120.
  D-Glyceraldehyde 3-phosphate + Sedoheptulose 7-phosphate <=> D-Erythrose 4-phosphate + D-Fructose 6-phosphate. Sedoheptulose 7-phosphate + D-Glyceraldehyde 3-phosphate <=> D-Erythrose 4-phosphate + D-Fructose 6-phosphate (R08575, EC 2.2.1.2). Catalysed by transaldolase: C1I64_06485, tal (C1I64_08070); transaldolase / glucose-6-phosphate isomerase: C1I64_08075.
  D-Fructose 6-phosphate <=> D-Fructose 1,6-bisphosphate. D-Fructose 1,6-bisphosphate + H2O <=> D-Fructose 6-phosphate + Orthophosphate (R00762, EC 3.1.3.11). Catalysed by fructose-1,6-bisphosphatase II: glpX (C1I64_02905), glpX (C1I64_12255).
  D-Fructose 6-phosphate <=> D-Fructose 1,6-bisphosphate. Diphosphate + D-Fructose 6-phosphate <=> Orthophosphate + D-Fructose 1,6-bisphosphate (R00764, EC 2.7.1.90). Catalysed by ATP-dependent phosphofructokinase / diphosphate-dependent phosphofructokinase: C1I64_19780.
  L-2-Aminoadipate <=> 2-Oxoadipate. L-2-Aminoadipate + 2-Oxoglutarate <=> 2-Oxoadipate + L-Glutamate (R01939, EC 2.6.1.39). Catalysed by 2-aminoadipate transaminase: C1I64_16350.
  2-Oxoadipate <=> Glutaryl-CoA. 2-Oxoadipate + CoA + NAD+ <=> Glutaryl-CoA + CO2 + NADH + H+ (R01933, EC 1.2.1.-). Catalysed by dihydrolipoyl dehydrogenase: lpdA.
  Glutaryl-CoA <=> Crotonoyl-CoA. Glutaryl-CoA + Electron-transferring flavoprotein <=> Crotonoyl-CoA + Reduced electron-transferring flavoprotein + CO2 (R02488, EC 1.3.8.6). Catalysed by glutaryl-CoA dehydrogenase: C1I64_02460.
  Deacetylcephalosporin C <=> Cephalosporin C. Cephalosporin C + H2O <=> Deacetylcephalosporin C + Acetate (R03062, EC 3.1.1.41). Catalysed by cephalosporin-C deacetylase: C1I64_18080.
  Indole <=> L-Tryptophan. L-Serine + Indole <=> L-Tryptophan + H2O (R00674, EC 4.2.1.20). Catalysed by tryptophan synthase alpha chain: C1I64_08285; tryptophan synthase beta chain: trpB.
  L-Arginine <=> Urea + L-Ornithine. L-Arginine + H2O <=> L-Ornithine + Urea (R00551, EC 3.5.3.1). Catalysed by arginase: C1I64_10760.
  Urea <=> Urea-1-carboxylate. ATP + Urea + HCO3- <=> ADP + Orthophosphate + Urea-1-carboxylate (R00774, EC 6.3.4.6). Catalysed by urea/guanidine carboxylase: uca (C1I64_17385).
  Propanoyl-CoA <=> (S)-Methylmalonyl-CoA. ATP + Propanoyl-CoA + HCO3- <=> ADP + Orthophosphate + (S)-Methylmalonyl-CoA (R01859, EC 6.4.1.3). Catalysed by acetyl-CoA/propionyl-CoA/long-chain acyl-CoA carboxylase, biotin carboxylase, biotin carboxyl carrier protein: C1I64_02270; propionyl-CoA/long-chain acyl-CoA carboxylase carboxyl transferase subunit: C1I64_02310.
  Prephenate <=> 3-(4-Hydroxyphenyl)pyruvate. Prephenate + NAD+ <=> 3-(4-Hydroxyphenyl)pyruvate + CO2 + NADH + H+ (R01728, EC 1.3.1.12). Catalysed by prephenate dehydrogenase: C1I64_09510.
  Isocitrate <=> Oxalosuccinate. Isocitrate + NADP+ <=> Oxalosuccinate + NADPH + H+ (R01899, EC 1.1.1.42). Catalysed by isocitrate dehydrogenase: C1I64_01260.
  Oxalosuccinate <=> 2-Oxoglutarate. Oxalosuccinate <=> 2-Oxoglutarate + CO2 (R00268, EC 1.1.1.42). Catalysed by isocitrate dehydrogenase: C1I64_01260.
  (S)-Malate <=> Oxaloacetate. (S)-Malate + Quinone <=> Oxaloacetate + Hydroquinone (R00361, EC 1.1.5.4). Catalysed by malate dehydrogenase (quinone): C1I64_11470.
  (S)-Malate <=> Fumarate. (S)-Malate <=> Fumarate + H2O (R01082, EC 4.2.1.2). Catalysed by fumarate hydratase, class II: aspA (C1I64_02865).
  D-Glucose 1-phosphate <=> alpha-D-Glucose 6-phosphate (R00959, EC 5.4.2.2). Catalysed by phosphoglucomutase: C1I64_00500.
  alpha-D-Glucose 6-phosphate <=> beta-D-Glucose 6-phosphate (R02739, EC 5.3.1.9). Catalysed by transaldolase / glucose-6-phosphate isomerase: C1I64_08075.
  beta-D-Glucose 6-phosphate <=> D-Glucono-1,5-lactone 6-phosphate. beta-D-Glucose 6-phosphate + NADP+ <=> D-Glucono-1,5-lactone 6-phosphate + NADPH + H+ (R02736, EC 1.1.1.363, 1.1.1.49). Catalysed by glucose-6-phosphate 1-dehydrogenase: C1I64_05900, C1I64_08080, zwf (C1I64_09010), C1I64_10405.
  D-Glucono-1,5-lactone 6-phosphate <=> 6-Phospho-D-gluconate. D-Glucono-1,5-lactone 6-phosphate + H2O <=> 6-Phospho-D-gluconate (R02035, EC 3.1.1.31). Catalysed by 6-phosphogluconolactonase: pgl (C1I64_08090).
  6-Phospho-D-gluconate <=> D-Ribulose 5-phosphate. 6-Phospho-D-gluconate + NADP+ <=> D-Ribulose 5-phosphate + CO2 + NADPH + H+ (R01528, EC 1.1.1.44). Catalysed by 6-phosphogluconate dehydrogenase: C1I64_10940, gnd (C1I64_16290).
  6-Phospho-D-gluconate <=> D-Ribulose 5-phosphate. 6-Phospho-D-gluconate + NAD+ <=> D-Ribulose 5-phosphate + CO2 + NADH + H+ (R10221, EC 1.1.1.343). Catalysed by 6-phosphogluconate dehydrogenase: C1I64_10940, gnd.
  beta-D-Glucose 6-phosphate <=> D-Glucono-1,5-lactone 6-phosphate. beta-D-Glucose 6-phosphate + NAD+ <=> D-Glucono-1,5-lactone 6-phosphate + NADH + H+ (R10907, EC 1.1.1.363). Catalysed by glucose-6-phosphate 1-dehydrogenase: C1I64_05900, C1I64_08080, zwf, C1I64_10405.
  alpha-D-Glucose 6-phosphate <=> beta-D-Fructose 6-phosphate (R02740, EC 5.3.1.9). Catalysed by transaldolase / glucose-6-phosphate isomerase: C1I64_08075.
  alpha-D-Glucose 6-phosphate <=> D-Fructose 6-phosphate (R13199, EC 5.3.1.9). Catalysed by transaldolase / glucose-6-phosphate isomerase: C1I64_08075.
  D-Glucose 1-phosphate <=> D-Glucose 6-phosphate (R08639, EC 5.4.2.2). Catalysed by phosphoglucomutase: C1I64_00500.
  D-Glucose 6-phosphate <=> D-Glucose. ATP + D-Glucose <=> ADP + D-Glucose 6-phosphate (R00299, EC 2.7.1.2). Catalysed by glucokinase: C1I64_16610; glucokinase: C1I64_08960.
  D-Glucono-1,5-lactone <=> D-Gluconic acid. D-Glucono-1,5-lactone + H2O <=> D-Gluconic acid (R01519, EC 3.1.1.17). Catalysed by gluconolactonase: C1I64_06765.
  D-Gluconic acid <=> 6-Phospho-D-gluconate. ATP + D-Gluconic acid <=> ADP + 6-Phospho-D-gluconate (R01737, EC 2.7.1.12). Catalysed by gluconokinase: C1I64_09090.
  D-Glucose 6-phosphate <=> D-Fructose 6-phosphate (R00771, EC 5.3.1.9). Catalysed by transaldolase / glucose-6-phosphate isomerase: C1I64_08075.
  D-Glucose 6-phosphate <=> 1D-myo-Inositol 3-phosphate (R07324, EC 5.5.1.4). Catalysed by myo-inositol-1-phosphate synthase: C1I64_18475.
  1D-myo-Inositol 3-phosphate <=> myo-Inositol. 1D-myo-Inositol 3-phosphate + H2O <=> myo-Inositol + Orthophosphate (R01187, EC 3.1.3.25). Catalysed by myo-inositol-1(or 4)-monophosphatase: C1I64_12345.
  myo-Inositol <=> 2,4,6/3,5-Pentahydroxycyclohexanone. myo-Inositol + NAD+ <=> 2,4,6/3,5-Pentahydroxycyclohexanone + NADH + H+ (R01183, EC 1.1.1.18). Catalysed by myo-inositol 2-dehydrogenase / D-chiro-inositol 1-dehydrogenase: C1I64_06440.
  Starch <=> D-Glucose 1-phosphate. Starch + Orthophosphate <=> Amylose + D-Glucose 1-phosphate (R02111, EC 2.4.1.1). Catalysed by glycogen phosphorylase: C1I64_05075.
  Starch <=> Maltose + Dextrin. Starch <=> Dextrin + Maltose (R02112, EC 3.2.1.1, 3.2.1.133). Catalysed by cyclomaltodextrinase / maltogenic alpha-amylase / neopullulanase: C1I64_19505; maltose alpha-D-glucosyltransferase / alpha-amylase: treS (C1I64_07940).
  Maltodextrin <=> Maltose. Maltodextrin + H2O <=> Maltose (R11262, EC 3.2.1.1, 3.2.1.133). Catalysed by cyclomaltodextrinase / maltogenic alpha-amylase / neopullulanase: C1I64_19505; maltose alpha-D-glucosyltransferase / alpha-amylase: treS.
  alpha,alpha-Trehalose <=> D-Glucose. alpha,alpha-Trehalose + Orthophosphate <=> D-Glucose + beta-D-Glucose 1-phosphate (R02727, EC 2.4.1.64). Catalysed by alpha,alpha-trehalose phosphorylase: C1I64_15290.
  L-Homoserine <=> O-Succinyl-L-homoserine. Succinyl-CoA + L-Homoserine <=> CoA + O-Succinyl-L-homoserine (R01777, EC 2.3.1.46). Catalysed by homoserine O-acetyltransferase/O-succinyltransferase: C1I64_02730.
  O-Succinyl-L-homoserine <=> Succinate + L-Cystathionine. O-Succinyl-L-homoserine + L-Cysteine <=> L-Cystathionine + Succinate (R03260, EC 2.5.1.48). Catalysed by cystathionine gamma-synthase: C1I64_11900.
  Succinate <=> Succinyl-CoA. ATP + Succinate + CoA <=> ADP + Orthophosphate + Succinyl-CoA (R00405, EC 6.2.1.5). Catalysed by succinyl-CoA synthetase alpha subunit: C1I64_01205; succinyl-CoA synthetase beta subunit: C1I64_01200.
  Succinate <=> Fumarate. Quinone + Succinate <=> Hydroquinone + Fumarate (R02164, EC 1.3.5.1). Catalysed by succinate dehydrogenase flavoprotein subunit: C1I64_02155, C1I64_05795; succinate dehydrogenase iron-sulfur subunit: C1I64_02150; succinate dehydrogenase cytochrome b subunit: sdhC (C1I64_02165); succinate dehydrogenase membrane anchor subunit: C1I64_02160.
  L-Threonine <=> Glycine. L-Threonine <=> Glycine + Acetaldehyde (R00751, EC 4.1.2.48). Catalysed by threonine aldolase: C1I64_15740.
  L-Threonine <=> 2-Oxobutanoate. L-Threonine <=> 2-Oxobutanoate + Ammonia (R00996, EC 4.3.1.19). Catalysed by threonine dehydratase: C1I64_02810.
  Penicillin <=> Penicilloic acid. Penicillin + H2O <=> Penicilloic acid (R06363, EC 3.5.2.6). Catalysed by beta-lactamase class A: C1I64_06530, C1I64_15885.
  Fe-coproporphyrin III <=> Coproporphyrin III. Fe-coproporphyrin III + 2 H+ <=> Coproporphyrin III + Fe2+ (R11329, EC 4.99.1.9). Catalysed by protoporphyrin/coproporphyrin ferrochelatase: C1I64_19710.
  Aminofructose 6-phosphate <=> Iminoerythrose 4-phosphate. Aminofructose 6-phosphate + D-Ribose 5-phosphate <=> Iminoerythrose 4-phosphate + Sedoheptulose 7-phosphate (R06590, EC 2.2.1.1). Catalysed by transketolase: C1I64_08065.
  Cadaverine <=> 5-Aminopentanal. Cadaverine + H2O + Oxygen <=> 5-Aminopentanal + Ammonia + Hydrogen peroxide (R06740, EC 1.4.3.21). Catalysed by primary-amine oxidase: C1I64_11765, C1I64_17145.
  AMP <=> ADP. ATP + AMP <=> 2 ADP (R00127, EC 2.7.4.3). Catalysed by adenylate kinase: C1I64_00870.
  IMP <=> 1-(5'-Phosphoribosyl)-5-formamido-4-imidazolecarboxamide. IMP + H2O <=> 1-(5'-Phosphoribosyl)-5-formamido-4-imidazolecarboxamide (R01127, EC 3.5.4.10). Catalysed by phosphoribosylaminoimidazolecarboxamide formyltransferase / IMP cyclohydrolase: purH (C1I64_01230).
  IMP <=> Xanthosine 5'-phosphate. IMP + NAD+ + H2O <=> Xanthosine 5'-phosphate + NADH + H+ (R01130, EC 1.1.1.205). Catalysed by IMP dehydrogenase: C1I64_01100, C1I64_01105.
  Xanthosine 5'-phosphate <=> Xanthine. Xanthosine 5'-phosphate + Diphosphate <=> Xanthine + 5-Phospho-alpha-D-ribose 1-diphosphate (R02142, EC 2.4.2.8). Catalysed by hypoxanthine phosphoribosyltransferase: hpt (C1I64_13670).
  Xanthosine 5'-phosphate <=> Xanthosine. Xanthosine 5'-phosphate + H2O <=> Xanthosine + Orthophosphate (R02719, EC 3.1.3.5). Catalysed by 5'-nucleotidase: C1I64_11230, C1I64_14900; 5'-nucleotidase: C1I64_15640.
  Xanthosine <=> Xanthine. Xanthosine + Orthophosphate <=> Xanthine + alpha-D-Ribose 1-phosphate (R02297, EC 2.4.2.1). Catalysed by purine-nucleoside phosphorylase: C1I64_02255.
  L-Asparagine <=> L-Aspartate. L-Asparagine + H2O <=> L-Aspartate + Ammonia (R00485, EC 3.5.1.1). Catalysed by L-asparaginase: C1I64_18845.
  L-Asparagine <=> L-Aspartate. ATP + L-Aspartate + L-Glutamine + H2O <=> AMP + Diphosphate + L-Asparagine + L-Glutamate (R00578, EC 6.3.5.4). Catalysed by asparagine synthase (glutamine-hydrolysing): C1I64_19490.
  Ethanol <=> Acetaldehyde. Ethanol + NADP+ <=> Acetaldehyde + NADPH + H+ (R00746, EC 1.1.1.2). Catalysed by alcohol dehydrogenase (NADP+): C1I64_14640; alcohol dehydrogenase (NADP+): C1I64_01315, C1I64_18515.
  Ethanol <=> Acetaldehyde. Ethanol + NAD+ <=> Acetaldehyde + NADH + H+ (R00754, EC 1.1.1.1). Catalysed by alcohol dehydrogenase, propanol-preferring: C1I64_18265.
  5-Phosphoribosylamine <=> 5-Phospho-alpha-D-ribose 1-diphosphate. 5-Phosphoribosylamine + Diphosphate + L-Glutamate <=> L-Glutamine + 5-Phospho-alpha-D-ribose 1-diphosphate + H2O (R01072, EC 2.4.2.14). Catalysed by amidophosphoribosyltransferase: C1I64_14885.
  L-Leucine <=> 4-Methyl-2-oxopentanoate. L-Leucine + 2-Oxoglutarate <=> 4-Methyl-2-oxopentanoate + L-Glutamate (R01090, EC 2.6.1.42). Catalysed by branched-chain amino acid aminotransferase: C1I64_10295.
  Butanoyl-CoA <=> Crotonoyl-CoA. Butanoyl-CoA + FAD <=> FADH2 + Crotonoyl-CoA (R01175, EC 1.3.3.6). Catalysed by acyl-CoA oxidase: C1I64_13765.
  alpha-D-Glucose <=> beta-D-Glucose (R01602, EC 5.1.3.3). Catalysed by aldose 1-epimerase: C1I64_01340, C1I64_01705.
  beta-D-Glucose <=> beta-D-Glucose 6-phosphate. ATP + beta-D-Glucose <=> ADP + beta-D-Glucose 6-phosphate (R01600, EC 2.7.1.2). Catalysed by glucokinase: C1I64_16610; glucokinase: C1I64_08960.
  beta-D-Glucose <=> beta-D-Glucose 6-phosphate. Polyphosphate + beta-D-Glucose <=> Polyphosphate + beta-D-Glucose 6-phosphate (R02187, EC 2.7.1.63). Catalysed by polyphosphate glucokinase: C1I64_05540, C1I64_12785.
  Apo-[acyl-carrier protein] <=> Acyl-carrier protein. CoA + Apo-[acyl-carrier protein] <=> Adenosine 3',5'-bisphosphate + Acyl-carrier protein (R01625, EC 2.7.8.7). Catalysed by holo-[acyl-carrier protein] synthase: C1I64_01000.
  alpha-D-Glucose <=> alpha-D-Glucose 6-phosphate. ATP + alpha-D-Glucose <=> ADP + alpha-D-Glucose 6-phosphate (R01786, EC 2.7.1.2). Catalysed by glucokinase: C1I64_16610; glucokinase: C1I64_08960.
  (S)-3-Hydroxybutanoyl-CoA <=> Acetoacetyl-CoA. (S)-3-Hydroxybutanoyl-CoA + NAD+ <=> Acetoacetyl-CoA + NADH + H+ (R01975, EC 1.1.1.35). Catalysed by 3-hydroxyacyl-CoA dehydrogenase: C1I64_07955.
  alpha-D-Glucose <=> alpha-D-Glucose 6-phosphate. Polyphosphate + alpha-D-Glucose <=> Polyphosphate + alpha-D-Glucose 6-phosphate (R02189, EC 2.7.1.63). Catalysed by polyphosphate glucokinase: C1I64_05540, C1I64_12785.
  N-Acetylornithine <=> N-Acetyl-L-glutamate 5-semialdehyde. N-Acetylornithine + 2-Oxoglutarate <=> N-Acetyl-L-glutamate 5-semialdehyde + L-Glutamate (R02283, EC 2.6.1.11). Catalysed by acetylornithine/N-succinyldiaminopimelate aminotransferase: C1I64_09610.
  Bilirubin beta-diglucuronide <=> D-Urobilinogen. Bilirubin beta-diglucuronide + 2 H2O + 3 Reduced acceptor <=> D-Urobilinogen + 2 D-Glucuronate + 3 Acceptor (R04979, EC 3.2.1.31). Catalysed by beta-glucuronidase: C1I64_06395.
  Prunasin <=> Mandelonitrile. Prunasin + H2O <=> Mandelonitrile + D-Glucose (R02558, EC 3.2.1.21). Catalysed by beta-glucosidase: C1I64_07860, C1I64_12540, C1I64_12970; beta-glucosidase: C1I64_00395, C1I64_06320, C1I64_10815.
  Long-chain alcohol <=> Wax ester. Long-chain acyl-CoA + Long-chain alcohol <=> CoA + Wax ester (R13459, EC 2.3.1.75). Catalysed by wax synthase / diacylglycerol O-acyltransferase: C1I64_18650.
  Prunasin <=> Amygdalin. Prunasin + D-Glucose <=> Amygdalin + H2O (R02985, EC 3.2.1.21). Catalysed by beta-glucosidase: C1I64_07860, C1I64_12540, C1I64_12970; beta-glucosidase: C1I64_00395, C1I64_06320, C1I64_10815.
  Links (S)-2-Methylbutanoyl-CoA and CoA. (S)-2-Methylbutanoyl-CoA + Enzyme N6-(dihydrolipoyl)lysine <=> CoA + [Dihydrolipoyllysine-residue (2-methylpropanoyl)transferase] S-(2-methylbutanoyl)dihydrolipoyllysine (R03174, EC 2.3.1.168). Catalysed by 2-oxoisovalerate dehydrogenase E2 component (dihydrolipoyl transacylase): C1I64_18770.
  5-Phosphoribosylamine <=> 5'-Phosphoribosylglycinamide. ATP + 5-Phosphoribosylamine + Glycine <=> ADP + Orthophosphate + 5'-Phosphoribosylglycinamide (R04144, EC 6.3.4.13). Catalysed by phosphoribosylamine---glycine ligase: C1I64_14910.
  5'-Phosphoribosylglycinamide <=> 5'-Phosphoribosyl-N-formylglycinamide. 10-Formyltetrahydrofolate + 5'-Phosphoribosylglycinamide <=> Tetrahydrofolate + 5'-Phosphoribosyl-N-formylglycinamide (R04325, EC 2.1.2.2). Catalysed by phosphoribosylglycinamide formyltransferase 1: C1I64_01225.
  5'-Phosphoribosyl-N-formylglycinamide <=> 2-(Formamido)-N1-(5'-phosphoribosyl)acetamidine. ATP + 5'-Phosphoribosyl-N-formylglycinamide + L-Glutamine + H2O <=> ADP + Orthophosphate + 2-(Formamido)-N1-(5'-phosphoribosyl)acetamidine + L-Glutamate (R04463, EC 6.3.5.3). Catalysed by phosphoribosylformylglycinamidine synthase subunit PurS: C1I64_15275; phosphoribosylformylglycinamidine synthase subunit PurQ / glutaminase: C1I64_15280; phosphoribosylformylglycinamidine synthase subunit PurL: C1I64_15340.
  2-(Formamido)-N1-(5'-phosphoribosyl)acetamidine <=> Aminoimidazole ribotide. ATP + 2-(Formamido)-N1-(5'-phosphoribosyl)acetamidine <=> ADP + Orthophosphate + Aminoimidazole ribotide (R04208, EC 6.3.3.1). Catalysed by phosphoribosylformylglycinamidine cyclo-ligase: C1I64_14875.
  Aminoimidazole ribotide <=> 5-Carboxyamino-1-(5-phospho-D-ribosyl)imidazole. ATP + Aminoimidazole ribotide + HCO3- <=> ADP + Orthophosphate + 5-Carboxyamino-1-(5-phospho-D-ribosyl)imidazole (R07404, EC 6.3.4.18). Catalysed by 5-(carboxyamino)imidazole ribonucleotide synthase: C1I64_02325.
  5-Carboxyamino-1-(5-phospho-D-ribosyl)imidazole <=> 1-(5-Phospho-D-ribosyl)-5-amino-4-imidazolecarboxylate (R07405, EC 5.4.99.18). Catalysed by 5-(carboxyamino)imidazole ribonucleotide mutase: purE (C1I64_02330).
  1-(5'-Phosphoribosyl)-5-amino-4-(N-succinocarboxamide)-imidazole <=> 1-(5'-Phosphoribosyl)-5-amino-4-imidazolecarboxamide. 1-(5'-Phosphoribosyl)-5-amino-4-(N-succinocarboxamide)-imidazole <=> Fumarate + 1-(5'-Phosphoribosyl)-5-amino-4-imidazolecarboxamide (R04559, EC 4.3.2.2). Catalysed by adenylosuccinate lyase: C1I64_18730.
  1-(5'-Phosphoribosyl)-5-amino-4-imidazolecarboxamide <=> 1-(5'-Phosphoribosyl)-5-formamido-4-imidazolecarboxamide. 10-Formyltetrahydrofolate + 1-(5'-Phosphoribosyl)-5-amino-4-imidazolecarboxamide <=> Tetrahydrofolate + 1-(5'-Phosphoribosyl)-5-formamido-4-imidazolecarboxamide (R04560, EC 2.1.2.3). Catalysed by phosphoribosylaminoimidazolecarboxamide formyltransferase / IMP cyclohydrolase: purH.
  (2S,3S)-3-Hydroxy-2-methylbutanoyl-CoA <=> 2-Methylacetoacetyl-CoA. (2S,3S)-3-Hydroxy-2-methylbutanoyl-CoA + NAD+ <=> 2-Methylacetoacetyl-CoA + NADH + H+ (R04203, EC 1.1.1.35). Catalysed by 3-hydroxyacyl-CoA dehydrogenase: C1I64_07955.
  2-Octaprenyl-6-methoxy-1,4-benzoquinone <=> 2-Octaprenyl-3-methyl-6-methoxy-1,4-benzoquinone. 2-Octaprenyl-6-methoxy-1,4-benzoquinone + S-Adenosyl-L-methionine <=> 2-Octaprenyl-3-methyl-6-methoxy-1,4-benzoquinone + S-Adenosyl-L-homocysteine (R04990). Catalysed by demethylmenaquinone methyltransferase / 2-methoxy-6-polyprenyl-1,4-benzoquinol methylase: C1I64_12405.
  Very-long-chain acyl-CoA <=> Very-long-chain alpha-carboxyacyl-CoA. ATP + Very-long-chain acyl-CoA + HCO3- <=> ADP + Orthophosphate + Very-long-chain alpha-carboxyacyl-CoA (R13256, EC 6.4.1.-). Catalysed by acetyl-CoA/propionyl-CoA/long-chain acyl-CoA carboxylase, biotin carboxylase, biotin carboxyl carrier protein: C1I64_02270; propionyl-CoA/long-chain acyl-CoA carboxylase carboxyl transferase subunit: C1I64_02310.
  Bilirubin <=> Biliverdin. Bilirubin + Oxidised coenzyme F420-(gamma-Glu)n <=> Biliverdin + Reduced coenzyme F420-(gamma-Glu)n (R12481, EC 1.3.98.-). Catalysed by F420H(2)-dependent biliverdin reductase: C1I64_01935.
  Links Sinigrin and Sinigrin-6-phosphate. Sinigrin + Protein N(pi)-phospho-L-histidine <=> Sinigrin-6-phosphate + Protein histidine (R13791, EC 2.7.1.-). Catalysed by beta-glucoside PTS system EIICBA component: C1I64_13130.
  UDP-glucose <=> D-Glucose 1-phosphate. UTP + D-Glucose 1-phosphate <=> Diphosphate + UDP-glucose (R00289, EC 2.7.7.9). Catalysed by UTP--glucose-1-phosphate uridylyltransferase: galU (C1I64_01900).
  UDP-glucose <=> Amylose. UDP-glucose + Amylose <=> UDP + Amylose (R00292, EC 2.4.1.11). Catalysed by glycogen synthase: C1I64_03310.
  D-Fructose <=> D-Fructose 6-phosphate. ATP + D-Fructose <=> ADP + D-Fructose 6-phosphate (R00760, EC 2.7.1.4). Catalysed by fructokinase: C1I64_01815, C1I64_14120, C1I64_14695.
  Sucrose <=> D-Fructose. Sucrose + H2O <=> D-Fructose + D-Glucose (R00801, EC 3.2.1.20, 3.2.1.26). Catalysed by alpha-glucosidase: C1I64_10945, C1I64_12335; beta-fructofuranosidase: C1I64_06635, C1I64_06670, C1I64_14430.
  UDP-glucose <=> alpha,alpha'-Trehalose 6-phosphate. UDP-glucose + alpha-D-Glucose 6-phosphate <=> UDP + alpha,alpha'-Trehalose 6-phosphate (R02737, EC 2.4.1.15). Catalysed by trehalose 6-phosphate synthase: C1I64_10375.
  alpha,alpha'-Trehalose 6-phosphate <=> alpha,alpha-Trehalose. alpha,alpha'-Trehalose 6-phosphate + H2O <=> alpha,alpha-Trehalose + Orthophosphate (R02778, EC 3.1.3.12). Catalysed by trehalose 6-phosphate phosphatase: otsB (C1I64_10370).
  (S)-3-Methyl-2-oxopentanoic acid + Enzyme N6-(lipoyl)lysine <=> [Dihydrolipoyllysine-residue (2-methylpropanoyl)transferase] S-(2-methylbutanoyl)dihydrolipoyllysine + CO2 (R04225, EC 1.2.4.4). Catalysed by 2-oxoisovalerate dehydrogenase E1 component subunit alpha: C1I64_18760; 2-oxoisovalerate dehydrogenase E1 component subunit beta: C1I64_18765.
  Enzyme N6-(dihydrolipoyl)lysine + NAD+ <=> Enzyme N6-(lipoyl)lysine + NADH + H+ (R07618, EC 1.8.1.4). Catalysed by dihydrolipoyl dehydrogenase: lpdA.
  Sinigrin-6-phosphate + H2O <=> Allyl isothiocyanate + Sulfate + D-Glucose 6-phosphate (R13792, EC 3.2.1.86). Catalysed by 6-phospho-beta-glucosidase: C1I64_13125.

## Modules complete in this genome
  Valine/isoleucine biosynthesis, pyruvate => valine / 2-oxobutanoate => isoleucine (M00019)
  Cysteine biosynthesis, serine => cysteine (M00021)
  Riboflavin biosynthesis, plants and bacteria, GTP => riboflavin/FMN/FAD (M00125)
  C10-C20 isoprenoid biosynthesis, bacteria (M00364)
  C10-C20 isoprenoid biosynthesis, archaea (M00365)
  Histidine biosynthesis, PRPP => histidine (M00026)
  Threonine biosynthesis, aspartate => homoserine => threonine (M00018)
  C5 isoprenoid biosynthesis, non-mevalonate pathway (M00096)
  Leucine biosynthesis, 2-oxoisovalerate => 2-oxoisocaproate (M00432)
  dTDP-L-Rha biosynthesis, Glc-1P => dTDP-L-Rha (M00793)
  Ornithine-ammonia cycle (M00978)

## Related pathways
  Glycolysis / Gluconeogenesis; Citrate cycle (TCA cycle); Pentose phosphate pathway; Ascorbate and aldarate metabolism; Ubiquinone and other terpenoid-quinone biosynthesis; Arginine biosynthesis; Purine metabolism; Alanine, aspartate and glutamate metabolism; Glycine, serine and threonine metabolism; Monobactam biosynthesis; Cysteine and methionine metabolism; Valine, leucine and isoleucine degradation; Valine, leucine and isoleucine biosynthesis; Lysine biosynthesis; Penicillin and cephalosporin biosynthesis; Carbapenem biosynthesis; Histidine metabolism; Tryptophan metabolism; Phenylalanine, tyrosine and tryptophan biosynthesis; Novobiocin biosynthesis; Cyanoamino acid metabolism; Starch and sucrose metabolism; Streptomycin biosynthesis; Polyketide sugar unit biosynthesis; Acarbose and validamycin biosynthesis; Glycerophospholipid metabolism; alpha-Linolenic acid metabolism; Glyoxylate and dicarboxylate metabolism; Butanoate metabolism; Riboflavin metabolism; Pantothenate and CoA biosynthesis; Porphyrin metabolism; Terpenoid backbone biosynthesis; Biosynthesis of various plant secondary metabolites; Biosynthesis of vancomycin group antibiotics
